One subsystem of AGORA2 Acinetobacter baumannii AB TG2030, a genome-scale metabolic model of Acinetobacter baumannii AB TG2030, version 2.01: 6 reactions and 3 genes.

1. Chloramphenicol Microbiota nitroreduction
   Chloramphenicol + H+ + NADPH ⇌ H2O + NADP+ + Nitrosochloramphenicol  (cytosol)
   Genes: 1221279.3.16.peg or 1221279.3.1920.peg or 1221279.3.816.peg

2. Cytochrome Cbb3 oxidase (Ubiquinol), periplasmatic
   4 H+ [cytosol] + 0.5 O2 [cytosol] + Ubiquinol-8 [cytosol] → H2O [cytosol] + 4 H+ [periplasm] + Ubiquinone-8 [cytosol]

3. Clonazepam Microbiota nitroreduction
   Clonazepam + 3 H+ + 3 NADPH ⇌ 7-Aminoclonazepam + 2 H2O + 3 NADP+  (cytosol)
   Genes: 1221279.3.16.peg or 1221279.3.1920.peg or 1221279.3.816.peg

4. H+/K+ Gastric/Non-Gastric P-ATPase And ABC ATPase, periplasmatic, EC 3.6.3.10, 3.6.3.12
   ATP [cytosol] + H2O [cytosol] + potassium [periplasm] → ADP [cytosol] + H+ [periplasm] + potassium [cytosol] + phosphate [cytosol]

5. Nitrazepam Microbiota nitroreduction
   3 H+ + 3 NADPH + Nitrazepam, Benzalin, Neozepam ⇌ 7-Amino Nitrozepam + 2 H2O + 3 NADP+  (cytosol)
   Genes: 1221279.3.16.peg or 1221279.3.1920.peg or 1221279.3.816.peg

6. NAD(P) transhydrogenase, periplasmatic, EC 1.6.1.1
   2 H+ [periplasm] + NADH [cytosol] + NADP+ [cytosol] → 2 H+ [cytosol] + NAD+ [cytosol] + NADPH [cytosol]

Genes: 1221279.3.16.peg, 1221279.3.1920.peg, 1221279.3.816.peg

Subsystem: Drug metabolism